One subsystem of consensus_com (YunliEricHsieh/IMIC), a genome-scale metabolic model of an organism or community that the file does not name: 10026 reactions and 4836 genes (part 4 of 47).
The model file names no subsystems; reactions are grouped by the subsystem or pathway that their identifiers have in BiGG, VMH, KEGG or MetaCyc, so a group may be only a fragment of its pathway.

644. MNXR102059_e2
   2 MNXM1 [cytosol_2] + MNXM12233 [cytosol_2] + MNXM732398 [cytosol_2] => 2 H+ [extracellular space] + H2O [cytosol_2] + MNXM12236 [cytosol_2] + MNXM107 [cytosol_2]
   Genes: (HLX44_RS05115 and HLX44_RS05120) or (HLX44_RS16595 and HLX44_RS16355 and HLX44_RS16350) or (HLX44_RS16590 and HLX44_RS16585 and HLX44_RS16580)

645. MNXR101985_e2
   H+ [extracellular space] + MNXM107 [cytosol_2] => Nitrite [extracellular space] + MNXM1 [cytosol_2]
   Genes: HLX44_RS11075 or HLX44_RS16545

646. MNXR101984_c6
   H+ [extracellular space] + Nitrite [extracellular space] => MNXM1 [cytosol_6] + MNXM107 [cytosol_6]
   Genes: HLX48_RS12805 or HLX48_RS12810

647. MNXR101995_e6
   Nitrate [extracellular space] + MNXM107 [cytosol_6] => Nitrite [extracellular space] + MNXM732398 [cytosol_6]
   Genes: HLX48_RS12810

648. MNXR101912_e6_r
   Nitrite [extracellular space] => MNXM107 [cytosol_6]

649. MNXR101985_c6
   H+ [extracellular space] + MNXM107 [cytosol_6] => Nitrite [extracellular space] + MNXM1 [cytosol_6]
   Genes: HLX48_RS12805 or HLX48_RS12810

650. MNXR101984_e2
   H+ [extracellular space] + Nitrite [extracellular space] => MNXM1 [cytosol_2] + MNXM107 [cytosol_2]
   Genes: HLX44_RS11075

651. MNXR102098_e2
   MNXM1 [cytosol_2] + 2 MNXM27 [cytosol_2] + MNXM46 [cytosol_2] => 2 Sodium [extracellular space] + MNXM13 [cytosol_2] + MNXM23 [cytosol_2]
   Genes: HLX44_RS14615

652. MNXR96810_e2_r
   MNXM13 [cytosol_2] => CO2 [extracellular space]
   Genes: none (spontaneous)

653. export_MNXM13_2
   MNXM13 [cytosol_2] => CO2 [extracellular space]

654. MNXR136627_c2_r
   MNXM23 [cytosol_2] + MNXM1103987 [cytosol_2] => Galactose-e0 [extracellular space] + MNXM73 [cytosol_2]
   Genes: HLX44_RS11465 or HLX44_RS11470 or HLX44_RS11475

655. MNXR136627_c7
   Galactose-e0 [extracellular space] + MNXM73 [cytosol_7] => MNXM23 [cytosol_7] + MNXM1103987 [cytosol_7]
   Genes: HLX49_RS02260 or HLX49_RS02265

656. MNXR144941_c4
   Galactose-e0 [extracellular space] + H2O [cytosol_4] + MNXM3 [cytosol_4] => MNXM1 [cytosol_4] + MNXM9 [cytosol_4] + MNXM40333 [cytosol_4] + MNXM1108176 [cytosol_4]
   Genes: HLX46_RS07020 or HLX46_RS09425

657. MNXR144945_c4_r
   MNXM1 [cytosol_4] + MNXM1108176 [cytosol_4] => H+ [extracellular space] + Galactose-e0 [extracellular space]
   Genes: HLX46_RS06960

658. MNXR144945_c4
   H+ [extracellular space] + Galactose-e0 [extracellular space] => MNXM1 [cytosol_4] + MNXM1108176 [cytosol_4]
   Genes: HLX46_RS06960

659. MNXR142367_c4
   MNXM1 [cytosol_4] + 2 MNXM731953 [cytosol_4] + MNXM89812 [cytosol_4] => 3 H+ [extracellular space] + MNXM12236 [cytosol_4] + 2 MNXM731962 [cytosol_4]
   Genes: HLX46_RS03290 and HLX46_RS04515

660. MNXR151674_c4
   6 MNXM1 [cytosol_4] + 0.5 MNXM735438 [cytosol_4] + 2 MNXM731962 [cytosol_4] => 4 H+ [extracellular space] + H2O [cytosol_4] + 2 MNXM731953 [cytosol_4]
   Genes: HLX46_RS02045 and HLX46_RS03305 and HLX46_RS00590

661. rxn90055_c4
   4 Sodium [extracellular space] + MNXM1 [cytosol_4] + MNXM9 [cytosol_4] + MNXM40333 [cytosol_4] => H2O [cytosol_4] + MNXM3 [cytosol_4] + 4 MNXM27 [cytosol_4]
   Genes: HLX46_RS04880 and HLX46_RS04890

662. MNXR101802_e4
   H2O [cytosol_4] + MNXM3 [cytosol_4] + MNXM27 [cytosol_4] => Sodium [extracellular space] + MNXM1 [cytosol_4] + MNXM9 [cytosol_4] + MNXM40333 [cytosol_4]
   Genes: HLX46_RS03985

663. MNXR100753_c4
   2 MNXM1 [cytosol_4] + MNXM232 [cytosol_4] + MNXM1108018 [cytosol_4] => 2 H+ [extracellular space] + MNXM191 [cytosol_4]
   Genes: HLX46_RS13155

664. MNXR99476_c4
   3 MNXM1 [cytosol_4] + MNXM39 [cytosol_4] + MNXM232 [cytosol_4] => 2 H+ [extracellular space] + MNXM13 [cytosol_4] + MNXM191 [cytosol_4]
   Genes: HLX46_RS00750

665. MNXR96939_e4_r
   MNXM1 [cytosol_4] + MNXM730037 [cytosol_4] => H+ [extracellular space] + MNXM730037 [extracellular space]
   Genes: HLX46_RS10190

666. MNXR96938_e4
   H2O [cytosol_4] + MNXM3 [cytosol_4] + MNXM730037 [extracellular space] => MNXM1 [cytosol_4] + MNXM9 [cytosol_4] + MNXM40333 [cytosol_4] + MNXM730037 [cytosol_4]

667. MNXR190866_c4_r
   MNXM1 [cytosol_4] + MNXM1104207 [cytosol_4] => H+ [extracellular space] + MNXM1104207 [extracellular space]
   Genes: HLX46_RS07020

668. MNXR190866_e7
   H+ [extracellular space] + MNXM1104207 [extracellular space] => MNXM1 [cytosol_7] + MNXM1104207 [cytosol_7]
   Genes: HLX49_RS07160 or HLX49_RS10545

669. MNXR103053_c7
   MNXM1 [cytosol_7] + MNXM734864 [cytosol_7] => H+ [extracellular space] + PAN [extracellular space]

670. TRANS-RXN-117.cp_c
   Sodium [extracellular space] + PAN [extracellular space] => Sodium [cytosol_14] + (R)-Pantothenate [cytosol_14]
   Genes: HLX43_05915

671. Pantothenate reversible transport via proton symport_c
   H+ [cytosol_14] + (R)-Pantothenate [cytosol_14] => H+ [extracellular space] + PAN [extracellular space]

672. MNXR103053_e3
   H+ [extracellular space] + PAN [extracellular space] => MNXM1 [cytosol_3] + MNXM734864 [cytosol_3]
   Genes: HLX45_00165 or HLX45_11690

673. MNXR103054_e3
   Sodium [extracellular space] + PAN [extracellular space] => MNXM27 [cytosol_3] + MNXM734864 [cytosol_3]
   Genes: HLX45_15355

674. MNXR105189_c3_r
   MNXM27 [cytosol_3] + MNXM199 [cytosol_3] => L-Valine [extracellular space] + Sodium [extracellular space]
   Genes: HLX45_06190

675. L-valine transport via ABC system
   ATP [cytosol_14] + H2O [cytosol_14] + L-Valine [extracellular space] => H+ [cytosol_14] + L-Valine [cytosol_14] + ADP [cytosol_14] + Phosphate [cytosol_14]
   Genes: HLV39_RS03825 or HLV39_RS06110 or (HLV39_RS10150 and HLV39_RS10145 and HLV39_RS09905 and HLV39_RS10155)

676. L-valine transport out via proton antiport (periplasm)
   L-Valine [cytosol_14] + H+ [extracellular space] => H+ [cytosol_14] + L-Valine [extracellular space]
   Genes: HLV39_RS02275

677. L valine reversible transport via proton symport
   H+ [extracellular space] + L-Valine [extracellular space] => H+ [cytosol_14] + L-Valine [cytosol_14]
   Genes: HLV39_RS04020 or (HLV39_RS04020 and HLV39_RS04015)

678. MNXR105187_e3
   L-Valine [extracellular space] + H2O [cytosol_3] + MNXM3 [cytosol_3] => MNXM1 [cytosol_3] + MNXM9 [cytosol_3] + MNXM40333 [cytosol_3] + MNXM199 [cytosol_3]
   Genes: HLX45_05735

679. MNXR123969_e3
   H+ [extracellular space] + MNXM199 [cytosol_3] => L-Valine [extracellular space] + MNXM1 [cytosol_3]
   Genes: HLX45_09640 or HLX45_11805

680. MNXR105188_e3
   H+ [extracellular space] + L-Valine [extracellular space] => MNXM1 [cytosol_3] + MNXM199 [cytosol_3]

681. MNXR105189_c3
   L-Valine [extracellular space] + Sodium [extracellular space] => MNXM27 [cytosol_3] + MNXM199 [cytosol_3]
   Genes: HLX45_05390 or HLX45_06040 or HLX45_07695 or HLX45_08895 or HLX45_09665 or HLX45_10280 or HLX45_12970 or HLX45_14965 or HLX45_15585

682. MNXR145095_c3_r
   MNXM27 [cytosol_3] + MNXM222 [cytosol_3] => Sodium [extracellular space] + MNXM222 [extracellular space]

683. MNXR145095_c3
   Sodium [extracellular space] + MNXM222 [extracellular space] => MNXM27 [cytosol_3] + MNXM222 [cytosol_3]

684. MNXR100351_c3_r
   MNXM27 [cytosol_3] + MNXM29 [cytosol_3] => Sodium [extracellular space] + Glycine [extracellular space]
   Genes: HLX45_15315

685. Glycine transport via ABC system
   ATP [cytosol_14] + H2O [cytosol_14] + Glycine [extracellular space] => H+ [cytosol_14] + Glycine [cytosol_14] + ADP [cytosol_14] + Phosphate [cytosol_14]
   Genes: HLV39_RS03825 or HLV39_RS06110

686. TRANS-RXNBWI-115637.ce.maizeexp.GLY_GLY
   H+ [cytosol_14] + Glycine [cytosol_14] => H+ [extracellular space] + Glycine [extracellular space]
   Genes: HLV39_RS05875 or HLV39_RS05280 or HLV39_RS09860 or HLV39_RS10820 or HLV39_RS12165

687. Glycine transport via sodium symport
   Sodium [extracellular space] + Glycine [extracellular space] => Sodium [cytosol_14] + Glycine [cytosol_14]
   Genes: HLV39_RS00265 or HLV39_RS10820

688. TRANS-RXNBWI-115637.ce.maizeexp.GLY_GLY
   H+ [extracellular space] + Glycine [extracellular space] => H+ [cytosol_14] + Glycine [cytosol_14]
   Genes: HLV39_RS05875 or HLV39_RS05280 or HLV39_RS09860 or HLV39_RS10820 or HLV39_RS12165

689. MNXR100367_e3
   Glycine [extracellular space] + H2O [cytosol_3] + MNXM3 [cytosol_3] => MNXM1 [cytosol_3] + MNXM9 [cytosol_3] + MNXM40333 [cytosol_3] + MNXM29 [cytosol_3]
   Genes: HLX45_07705

690. MNXR100368_e3
   H+ [extracellular space] + Glycine [extracellular space] => MNXM1 [cytosol_3] + MNXM29 [cytosol_3]
   Genes: HLX45_11085

691. MNXR100351_c3
   Sodium [extracellular space] + Glycine [extracellular space] => MNXM27 [cytosol_3] + MNXM29 [cytosol_3]
   Genes: HLX45_15315

692. MNXR104346_c3_r
   MNXM27 [cytosol_3] + MNXM737787 [cytosol_3] => Sodium [extracellular space] + L-Serine [extracellular space]
   Genes: HLX45_02420 or HLX45_04245 or HLX45_08945 or HLX45_15005

693. L-serine transport via ABC system
   ATP [cytosol_14] + H2O [cytosol_14] + L-Serine [extracellular space] => H+ [cytosol_14] + ADP [cytosol_14] + L-Serine [cytosol_14] + Phosphate [cytosol_14]
   Genes: HLV39_RS03825 or HLV39_RS06110

694. L-serine export via facilitated transport
   L-Serine [cytosol_14] => L-Serine [extracellular space]

695. L-serine via sodium symport (periplasm)
   Sodium [extracellular space] + L-Serine [extracellular space] => Sodium [cytosol_14] + L-Serine [cytosol_14]
   Genes: HLV39_RS03375

696. TRANS-RXNBWI-115637.ce.maizeexp.SER_c
   H+ [cytosol_14] + L-Serine [cytosol_14] => H+ [extracellular space] + L-Serine [extracellular space]
   Genes: HLX43_00845 and HLX43_01070

697. TRANS-RXNBWI-115637.ce.maizeexp.SER_c
   H+ [extracellular space] + L-Serine [extracellular space] => H+ [cytosol_14] + L-Serine [cytosol_14]
   Genes: HLX43_00845 and HLX43_01070

698. MNXR104351_e3
   L-Serine [extracellular space] + H2O [cytosol_3] + MNXM3 [cytosol_3] => MNXM1 [cytosol_3] + MNXM9 [cytosol_3] + MNXM40333 [cytosol_3] + MNXM737787 [cytosol_3]
   Genes: HLX45_14485

699. MNXR104352_e3
   H+ [extracellular space] + L-Serine [extracellular space] => MNXM1 [cytosol_3] + MNXM737787 [cytosol_3]
   Genes: HLX45_07195

700. MNXR104346_c3
   Sodium [extracellular space] + L-Serine [extracellular space] => MNXM27 [cytosol_3] + MNXM737787 [cytosol_3]
   Genes: HLX45_01695

701. MNXR104842_c3_r
   MNXM27 [cytosol_3] + MNXM142 [cytosol_3] => L-Threonine [extracellular space] + Sodium [extracellular space]
   Genes: HLX45_13940

702. L-threonine transport via ABC system
   ATP [cytosol_14] + H2O [cytosol_14] + L-Threonine [extracellular space] => H+ [cytosol_14] + L-Threonine [cytosol_14] + ADP [cytosol_14] + Phosphate [cytosol_14]
   Genes: HLV39_RS03825 or HLV39_RS06110 or (HLV39_RS10150 and HLV39_RS10145 and HLV39_RS09905 and HLV39_RS10155)

703. L-threonine efflux transport via proton antiport (periplasm)
   L-Threonine [cytosol_14] + H+ [extracellular space] => H+ [cytosol_14] + L-Threonine [extracellular space]
   Genes: HLV39_RS00820 or HLV39_RS03370

704. L-threonine  via sodium symport (periplasm)
   L-Threonine [extracellular space] + Sodium [extracellular space] => L-Threonine [cytosol_14] + Sodium [cytosol_14]
   Genes: HLV39_RS03375

705. TRANS-RXNBWI-115637.ce.maizeexp.THR_c
   H+ [cytosol_14] + L-Threonine [cytosol_14] => H+ [extracellular space] + L-Threonine [extracellular space]

706. TRANS-RXNBWI-115637.ce.maizeexp.THR_c
   H+ [extracellular space] + L-Threonine [extracellular space] => H+ [cytosol_14] + L-Threonine [cytosol_14]

707. MNXR104849_e3
   L-Threonine [extracellular space] + H2O [cytosol_3] + MNXM3 [cytosol_3] => MNXM1 [cytosol_3] + MNXM9 [cytosol_3] + MNXM40333 [cytosol_3] + MNXM142 [cytosol_3]
   Genes: HLX45_13030

708. MNXR104851_c3
   H+ [extracellular space] + MNXM142 [cytosol_3] => L-Threonine [extracellular space] + MNXM1 [cytosol_3]
   Genes: HLX45_02420 or HLX45_04245 or HLX45_08945 or HLX45_15005

709. MNXR104850_e3
   H+ [extracellular space] + L-Threonine [extracellular space] => MNXM1 [cytosol_3] + MNXM142 [cytosol_3]
   Genes: HLX45_14425

710. MNXR104842_c3
   L-Threonine [extracellular space] + Sodium [extracellular space] => MNXM27 [cytosol_3] + MNXM142 [cytosol_3]
   Genes: HLX45_13940

711. MNXR101907_c3_r
   Potassium [extracellular space] + MNXM27 [cytosol_3] => Sodium [extracellular space] + MNXM95 [cytosol_3]
   Genes: HLX45_05125

712. MNXR100939_e3
   H+ [extracellular space] + MNXM95 [cytosol_3] => Potassium [extracellular space] + MNXM1 [cytosol_3]

713. Cadmium (Cd+2) transport out via proton antiport (periplasm)
   Cadmium [cytosol_14] + H+ [extracellular space] + Potassium [extracellular space] => H+ [cytosol_14] + Potassium [cytosol_14] + Cadmium [extracellular space]
   Genes: HLV39_RS05885 or (HLV39_RS04700 and HLV39_RS10575) or (HLV39_RS10575 and HLV39_RS15310) or (HLV39_RS04700 and HLV39_RS10575 and HLV39_RS12750) or (HLV39_RS10575 and HLV39_RS12750 and HLV39_RS15310)

714. Cadmium (+2) transport in via permease (no H+)
   Cadmium [extracellular space] => Cadmium [cytosol_14]

715. Cadmium transport out via ABC system
   ATP [cytosol_14] + Cadmium [cytosol_14] + H2O [cytosol_14] => H+ [cytosol_14] + ADP [cytosol_14] + Phosphate [cytosol_14] + Cadmium [extracellular space]
   Genes: HLV39_RS08945

716. cadmium transport in via ABC system
   ATP [cytosol_14] + H2O [cytosol_14] + Cadmium [extracellular space] => H+ [cytosol_14] + ADP [cytosol_14] + Cadmium [cytosol_14] + Phosphate [cytosol_14]
   Genes: HLV39_RS01810 or HLV39_RS08945

717. Cadmium (Cd+2) transport out via proton antiport (periplasm)
   Cadmium [cytosol_14] + H+ [extracellular space] => H+ [cytosol_14] + Cadmium [extracellular space]
   Genes: HLV39_RS05885

718. MNXR96499_e3
   Cadmium [extracellular space] => MNXM733186 [cytosol_3]
   Genes: HLX45_03980

719. MNXR96498_e3
   H+ [extracellular space] + Potassium [extracellular space] + MNXM733186 [cytosol_3] => Cadmium [extracellular space] + MNXM1 [cytosol_3] + MNXM95 [cytosol_3]
   Genes: HLX45_00330 or HLX45_03400 or HLX45_04195 or HLX45_05195 or HLX45_07540 or HLX45_12225 or HLX45_13465 or HLX45_15260

720. MNXR96496_c3
   Cadmium [extracellular space] + H2O [cytosol_3] + MNXM3 [cytosol_3] => MNXM1 [cytosol_3] + MNXM9 [cytosol_3] + MNXM40333 [cytosol_3] + MNXM733186 [cytosol_3]

721. MNXR96497_c3
   H+ [extracellular space] + MNXM733186 [cytosol_3] => Cadmium [extracellular space] + MNXM1 [cytosol_3]
   Genes: HLX45_12970

722. MNXR96499_e7
   Cadmium [extracellular space] => MNXM733186 [cytosol_7]

723. MNXR96495_e7
   H2O [cytosol_7] + MNXM3 [cytosol_7] + MNXM733186 [cytosol_7] => Cadmium [extracellular space] + MNXM1 [cytosol_7] + MNXM9 [cytosol_7] + MNXM40333 [cytosol_7]
   Genes: HLX49_RS01975 or HLX49_RS05935

724. MNXR94804_e7_r
   MNXM1 [cytosol_7] + MNXM1855 [cytosol_7] => H+ [extracellular space] + MNXM1855 [extracellular space]

725. MNXR94804_e7
   H+ [extracellular space] + MNXM1855 [extracellular space] => MNXM1 [cytosol_7] + MNXM1855 [cytosol_7]

726. MNXR94822_e7_r
   MNXM1 [cytosol_7] + MNXM2074 [cytosol_7] => H+ [extracellular space] + 2-Phosphoglycolate [extracellular space]

727. MNXR94822_e7
   H+ [extracellular space] + 2-Phosphoglycolate [extracellular space] => MNXM1 [cytosol_7] + MNXM2074 [cytosol_7]

728. MNXR100703_e7_r
   MNXM1 [cytosol_7] + MNXM376 [cytosol_7] => H+ [extracellular space] + MNXM376 [extracellular space]

729. MNXR100703_e7
   H+ [extracellular space] + MNXM376 [extracellular space] => MNXM1 [cytosol_7] + MNXM376 [cytosol_7]

730. MNXR188163_c7_r
   MNXM1 [cytosol_7] + MNXM1103400 [cytosol_7] => H+ [extracellular space] + Guanosine-e0 [extracellular space]
   Genes: HLX49_RS02375 or HLX49_RS11220

731. MNXR188163_c7
   H+ [extracellular space] + Guanosine-e0 [extracellular space] => MNXM1 [cytosol_7] + MNXM1103400 [cytosol_7]
   Genes: HLX49_RS02375 or HLX49_RS11220

732. MNXR96746_c7_r
   3 MNXM1 [cytosol_7] + MNXM1107753 [cytosol_7] => 3 H+ [extracellular space] + Citrate [extracellular space]
   Genes: HLX49_RS07165 or HLX49_RS13705 or HLX49_RS14570

733. MNXR96756_e3
   Citrate [extracellular space] => MNXM1107753 [cytosol_3]

734. MNXR96746_c3
   3 H+ [extracellular space] + Citrate [extracellular space] => 3 MNXM1 [cytosol_3] + MNXM1107753 [cytosol_3]
   Genes: HLX45_14240

735. transport of citrate [extraorganism-cytosol](secondary symport)
   H+ [extracellular space] + Citrate [extracellular space] => MNXM1 [cytosol_3] + MNXM1107753 [cytosol_3]
   Genes: HLX45_07450

736. MNXR96748_e7
   Citrate [extracellular space] + Sodium [extracellular space] => MNXM27 [cytosol_7] + MNXM1107753 [cytosol_7]
   Genes: HLX49_RS13705 and HLX49_RS13715

737. transport of citrate [extraorganism-cytosol](secondary symport)
   MNXM1 [cytosol_7] + MNXM1107753 [cytosol_7] => H+ [extracellular space] + Citrate [extracellular space]
   Genes: HLX49_RS07165 or HLX49_RS13705 or HLX49_RS14570

738. MNXR96752_e7
   Citrate [extracellular space] + MNXM25 [cytosol_7] => Succinate [extracellular space] + MNXM1107753 [cytosol_7]
   Genes: HLX49_RS08850

739. MNXR158887_e7
   Succinate [extracellular space] + Sodium [extracellular space] => MNXM25 [cytosol_7] + MNXM27 [cytosol_7]
   Genes: HLX49_RS14570

740. MNXR104623_c7
   H+ [extracellular space] + MNXM25 [cytosol_7] => Succinate [extracellular space] + MNXM1 [cytosol_7]
   Genes: HLX49_RS00115 or HLX49_RS01520 or HLX49_RS04115 or HLX49_RS11040 or HLX49_RS14570

741. MNXR145214_c7_r
   MNXM1 [cytosol_7] + MNXM1107769 [cytosol_7] => H+ [extracellular space] + L-Histidine [extracellular space]
   Genes: HLX49_RS00115 or HLX49_RS05900 or HLX49_RS09335 or HLX49_RS11100

742. L-histidine transport via ABC system
   ATP [cytosol_14] + H2O [cytosol_14] + L-Histidine [extracellular space] => H+ [cytosol_14] + L-Histidine [cytosol_14] + ADP [cytosol_14] + Phosphate [cytosol_14]
   Genes: HLV39_RS00005 or HLV39_RS03825 or HLV39_RS05260 or HLV39_RS05265 or HLV39_RS06110

743. L-histidine transport in via proton antiport (vacuolar)
   L-Histidine [cytosol_14] + H+ [extracellular space] => H+ [cytosol_14] + L-Histidine [extracellular space]
   Genes: HLV39_RS11275 or HLV39_RS12730

744. TRANS-RXNBWI-115637.ce.maizeexp.HIS_HIS
   H+ [extracellular space] + L-Histidine [extracellular space] => H+ [cytosol_14] + L-Histidine [cytosol_14]
   Genes: HLV39_RS11275 or HLV39_RS12730

745. TRANS-RXNBWI-115637.ce.maizeexp.HIS_HIS
   H+ [cytosol_14] + L-Histidine [cytosol_14] => H+ [extracellular space] + L-Histidine [extracellular space]
   Genes: HLV39_RS11275 or HLV39_RS12730

746. MNXR100644_e3
   L-Histidine [extracellular space] + H2O [cytosol_3] + MNXM3 [cytosol_3] => MNXM1 [cytosol_3] + MNXM9 [cytosol_3] + MNXM40333 [cytosol_3] + MNXM1107769 [cytosol_3]
   Genes: HLX45_10665

747. MNXR100647_c3
   H+ [extracellular space] + MNXM1107769 [cytosol_3] => L-Histidine [extracellular space] + MNXM1 [cytosol_3]
   Genes: HLX45_01160

748. MNXR145214_e3
   H+ [extracellular space] + L-Histidine [extracellular space] => MNXM1 [cytosol_3] + MNXM1107769 [cytosol_3]

749. MNXR100644_e7
   L-Histidine [extracellular space] + H2O [cytosol_7] + MNXM3 [cytosol_7] => MNXM1 [cytosol_7] + MNXM9 [cytosol_7] + MNXM40333 [cytosol_7] + MNXM1107769 [cytosol_7]
   Genes: HLX49_RS08270 or HLX49_RS12760

750. MNXR100647_c7
   H+ [extracellular space] + MNXM1107769 [cytosol_7] => L-Histidine [extracellular space] + MNXM1 [cytosol_7]
   Genes: HLX49_RS00115 or HLX49_RS05900 or HLX49_RS09335 or HLX49_RS11100

751. MNXR145214_c7
   H+ [extracellular space] + L-Histidine [extracellular space] => MNXM1 [cytosol_7] + MNXM1107769 [cytosol_7]
   Genes: HLX49_RS00115 or HLX49_RS05900 or HLX49_RS09335 or HLX49_RS11100

752. MNXR104850_c7_r
   MNXM1 [cytosol_7] + MNXM142 [cytosol_7] => H+ [extracellular space] + L-Threonine [extracellular space]
   Genes: HLX49_RS11210

753. MNXR104849_e7
   L-Threonine [extracellular space] + H2O [cytosol_7] + MNXM3 [cytosol_7] => MNXM1 [cytosol_7] + MNXM9 [cytosol_7] + MNXM40333 [cytosol_7] + MNXM142 [cytosol_7]
   Genes: HLX49_RS08270 or HLX49_RS12760

754. MNXR104851_c7
   H+ [extracellular space] + MNXM142 [cytosol_7] => L-Threonine [extracellular space] + MNXM1 [cytosol_7]
   Genes: HLX49_RS11210

755. MNXR104842_e7
   L-Threonine [extracellular space] + Sodium [extracellular space] => MNXM27 [cytosol_7] + MNXM142 [cytosol_7]
   Genes: HLX49_RS09790

756. rxn90096_c7
   H+ [extracellular space] + MNXM27 [cytosol_7] + MNXM1107904 [cytosol_7] => Sodium [extracellular space] + MNXM13 [cytosol_7] + MNXM1106156 [cytosol_7]
   Genes: HLX49_RS08250 or HLX49_RS09775

757. MNXR96810_e7_r
   MNXM13 [cytosol_7] => CO2 [extracellular space]
   Genes: none (spontaneous)

758. export_MNXM13_7
   MNXM13 [cytosol_7] => CO2 [extracellular space]

759. MNXR96460_e7_r
   Calcium [extracellular space] + MNXM27 [cytosol_7] => Sodium [extracellular space] + MNXM128 [cytosol_7]
   Genes: HLX49_RS01705

760. MNXR96435_e7
   H2O [cytosol_7] + MNXM3 [cytosol_7] + MNXM128 [cytosol_7] => Calcium [extracellular space] + MNXM1 [cytosol_7] + MNXM9 [cytosol_7] + MNXM40333 [cytosol_7]
   Genes: HLX49_RS15910

761. Calcium transport via ABC system (periplasm)
   ATP [cytosol_14] + H2O [cytosol_14] + Calcium [extracellular space] => H+ [cytosol_14] + Calcium [cytosol_14] + ADP [cytosol_14] + Phosphate [cytosol_14]

762. Calcium / sodium antiporter (1:1)
   Calcium [cytosol_14] + Sodium [extracellular space] => Sodium [cytosol_14] + Calcium [extracellular space]
   Genes: HLV39_RS00465

763. Calcium / sodium antiporter (1:1)
   Sodium [cytosol_14] + Calcium [extracellular space] => Calcium [cytosol_14] + Sodium [extracellular space]
   Genes: HLV39_RS00465

764. TRANS-RXN-194.ce
   Calcium [cytosol_14] + ATP [cytosol_14] + H2O [cytosol_14] => H+ [cytosol_14] + ADP [cytosol_14] + Phosphate [cytosol_14] + Calcium [extracellular space]
   Genes: HLV39_RS08945 or HLV39_RS09320

765. calcium transport in/out via proton antiporter_c
   H+ [cytosol_14] + Calcium [extracellular space] => Calcium [cytosol_14] + H+ [extracellular space]
   Genes: HLX43_09070

766. calcium transport in/out via proton antiporter_c
   Calcium [cytosol_14] + H+ [extracellular space] => H+ [cytosol_14] + Calcium [extracellular space]
   Genes: HLX43_09070

767. MNXR96434_e3
   Calcium [extracellular space] + H2O [cytosol_3] + MNXM3 [cytosol_3] => MNXM1 [cytosol_3] + MNXM9 [cytosol_3] + MNXM40333 [cytosol_3] + MNXM128 [cytosol_3]
   Genes: HLX45_12455

768. MNXR96435_e3
   H2O [cytosol_3] + MNXM3 [cytosol_3] + MNXM128 [cytosol_3] => Calcium [extracellular space] + MNXM1 [cytosol_3] + MNXM9 [cytosol_3] + MNXM40333 [cytosol_3]
   Genes: HLX45_02110 or HLX45_11490 or HLX45_11995

769. MNXR96434_e7
   Calcium [extracellular space] + H2O [cytosol_7] + MNXM3 [cytosol_7] => MNXM1 [cytosol_7] + MNXM9 [cytosol_7] + MNXM40333 [cytosol_7] + MNXM128 [cytosol_7]
   Genes: HLX49_RS03805

770. MNXR96460_e7
   Sodium [extracellular space] + MNXM128 [cytosol_7] => Calcium [extracellular space] + MNXM27 [cytosol_7]
   Genes: HLX49_RS01705

771. MNXR96437_c7_r
   Calcium [extracellular space] + 2 MNXM1 [cytosol_7] => 2 H+ [extracellular space] + MNXM128 [cytosol_7]
   Genes: HLX49_RS13735

772. MNXR96437_c7
   2 H+ [extracellular space] + MNXM128 [cytosol_7] => Calcium [extracellular space] + 2 MNXM1 [cytosol_7]
   Genes: HLX49_RS13735

773. MNXR96744_e4
   H+ [extracellular space] + Citrate [extracellular space] + Calcium [extracellular space] => MNXM1 [cytosol_4] + MNXM1107753 [cytosol_4] + MNXM128 [cytosol_4]
   Genes: HLX46_RS04645

774. MNXR96746_c4_r
   3 MNXM1 [cytosol_4] + MNXM1107753 [cytosol_4] => 3 H+ [extracellular space] + Citrate [extracellular space]
   Genes: HLX46_RS04645 or HLX46_RS12605 or HLX46_RS13555 or HLX46_RS13800

775. MNXR96756_e7
   Citrate [extracellular space] => MNXM1107753 [cytosol_7]
   Genes: HLX49_RS13705 and HLX49_RS13715

776. MNXR96746_c7
   3 H+ [extracellular space] + Citrate [extracellular space] => 3 MNXM1 [cytosol_7] + MNXM1107753 [cytosol_7]
   Genes: HLX49_RS07165 or HLX49_RS13705 or HLX49_RS14570

777. MNXR102872_c7_r
   2 MNXM1 [cytosol_7] + MNXM9 [cytosol_7] => 2 H+ [extracellular space] + Phosphate [extracellular space]
   Genes: HLX49_RS01930 or HLX49_RS11220

778. MNXR95429_c7_r
   MNXM1 [cytosol_7] + MNXM26 [cytosol_7] => H+ [extracellular space] + Acetate [extracellular space]
   Genes: HLX49_RS04480 or HLX49_RS11040 or HLX49_RS13705

779. MNXR95429_c7
   H+ [extracellular space] + Acetate [extracellular space] => MNXM1 [cytosol_7] + MNXM26 [cytosol_7]
   Genes: HLX49_RS04480 or HLX49_RS11040 or HLX49_RS13705

780. MNXR95661_c7_r
   2 MNXM1 [cytosol_7] + MNXM20 [cytosol_7] => 2 H+ [extracellular space] + 2-Oxoglutarate-e0 [extracellular space]
   Genes: HLX49_RS14570

781. Transport of a-ketoglutarate, extracellular
   2 H+ [extracellular space] + 2-Oxoglutarate-e0 [extracellular space] => 2 H+ [cytosol_14] + 2-Oxoglutarate [cytosol_14]
   Genes: HLV39_RS08355

782. Transport of a-ketoglutarate, extracellular
   2 H+ [cytosol_14] + 2-Oxoglutarate [cytosol_14] => 2 H+ [extracellular space] + 2-Oxoglutarate-e0 [extracellular space]
   Genes: HLV39_RS08355

783. MNXR95661_c7
   2 H+ [extracellular space] + 2-Oxoglutarate-e0 [extracellular space] => 2 MNXM1 [cytosol_7] + MNXM20 [cytosol_7]
   Genes: HLX49_RS14570

784. MNXR192404_c7_r
   MNXM1 [cytosol_7] + MNXM1107821 [cytosol_7] => H+ [extracellular space] + L-Asparagine [extracellular space]
   Genes: HLX49_RS14290

785. MNXR96065_e7
   L-Asparagine [extracellular space] + H2O [cytosol_7] + MNXM3 [cytosol_7] => MNXM1 [cytosol_7] + MNXM9 [cytosol_7] + MNXM40333 [cytosol_7] + MNXM1107821 [cytosol_7]
   Genes: HLX49_RS08270 or HLX49_RS12760

786. MNXR96067_c7
   H+ [extracellular space] + MNXM1107821 [cytosol_7] => L-Asparagine [extracellular space] + MNXM1 [cytosol_7]
   Genes: HLX49_RS14290

787. MNXR192404_c7
   H+ [extracellular space] + L-Asparagine [extracellular space] => MNXM1 [cytosol_7] + MNXM1107821 [cytosol_7]
   Genes: HLX49_RS14290

788. MNXR99621_c7_r
   MNXM1 [cytosol_7] + MNXM39 [cytosol_7] => H+ [extracellular space] + Formate [extracellular space]
   Genes: HLX49_RS08770

789. MNXR99621_c7
   H+ [extracellular space] + Formate [extracellular space] => MNXM1 [cytosol_7] + MNXM39 [cytosol_7]
   Genes: HLX49_RS08770

790. MNXR100368_c7_r
   MNXM1 [cytosol_7] + MNXM29 [cytosol_7] => H+ [extracellular space] + Glycine [extracellular space]
   Genes: HLX49_RS00460 or HLX49_RS02770 or HLX49_RS06130 or HLX49_RS07020 or HLX49_RS14290 or HLX49_RS16515

791. MNXR100367_e7
   Glycine [extracellular space] + H2O [cytosol_7] + MNXM3 [cytosol_7] => MNXM1 [cytosol_7] + MNXM9 [cytosol_7] + MNXM40333 [cytosol_7] + MNXM29 [cytosol_7]
   Genes: HLX49_RS08270 or HLX49_RS12760

792. MNXR188263_c7_r
   MNXM1 [cytosol_7] + MNXM1105941 [cytosol_7] => H+ [extracellular space] + Myo-Inositol [extracellular space]
   Genes: HLX49_RS07290

793. Myo-Inositol transport (transport mechanism unknown - evidence from biolog data)
   Myo-Inositol [extracellular space] => Myo-Inositol [cytosol_14]

794. Myo-Inositol transport (transport mechanism unknown - evidence from biolog data)
   Myo-Inositol [cytosol_14] => Myo-Inositol [extracellular space]

795. Inositol transport in via ABC transport
   ATP [cytosol_14] + H2O [cytosol_14] + Myo-Inositol [extracellular space] => H+ [cytosol_14] + Myo-Inositol [cytosol_14] + ADP [cytosol_14] + Phosphate [cytosol_14]
   Genes: HLV39_RS06285

796. Myo-inositol transporter 1
   H+ [cytosol_14] + Myo-Inositol [cytosol_14] => H+ [extracellular space] + Myo-Inositol [extracellular space]
   Genes: HLV39_RS06285

797. Myo-inositol transporter 1
   H+ [extracellular space] + Myo-Inositol [extracellular space] => H+ [cytosol_14] + Myo-Inositol [cytosol_14]
   Genes: HLV39_RS06285

798. Na+/myo-inositol symporter (periplasm)
   Myo-Inositol [cytosol_14] + Sodium [cytosol_14] => Myo-Inositol [extracellular space] + Sodium [extracellular space]
   Genes: HLV39_RS06285

799. Na+/myo-inositol symporter (periplasm)
   Myo-Inositol [extracellular space] + Sodium [extracellular space] => Myo-Inositol [cytosol_14] + Sodium [cytosol_14]
   Genes: HLV39_RS06285

800. MNXR188269_e3
   Myo-Inositol [extracellular space] => MNXM1105941 [cytosol_3]

801. MNXR188269_e3_r
   MNXM1105941 [cytosol_3] => Myo-Inositol [extracellular space]
   Genes: HLX45_10530 or (HLX45_10530 and HLX45_10535)

802. MNXR100846_e3
   Myo-Inositol [extracellular space] + H2O [cytosol_3] + MNXM3 [cytosol_3] => MNXM1 [cytosol_3] + MNXM9 [cytosol_3] + MNXM40333 [cytosol_3] + MNXM1105941 [cytosol_3]
   Genes: HLX45_01640 or HLX45_03540

803. MNXR188261_e7
   Myo-Inositol [extracellular space] + Sodium [extracellular space] => MNXM27 [cytosol_7] + MNXM1105941 [cytosol_7]
   Genes: HLX49_RS02925

804. MNXR100261_c7_r
   MNXM27 [cytosol_7] + MNXM37 [cytosol_7] => Sodium [extracellular space] + L-Glutamine [extracellular space]
   Genes: HLX49_RS14290

805. MNXR100260_c3
   H+ [extracellular space] + L-Glutamine [extracellular space] => MNXM1 [cytosol_3] + MNXM37 [cytosol_3]

806. MNXR100258_e7
   L-Glutamine [extracellular space] + H2O [cytosol_7] + MNXM3 [cytosol_7] => MNXM1 [cytosol_7] + MNXM9 [cytosol_7] + MNXM40333 [cytosol_7] + MNXM37 [cytosol_7]
   Genes: HLX49_RS05930 or HLX49_RS06085 or HLX49_RS08270 or HLX49_RS12760 or (HLX49_RS02230 and HLX49_RS02225)

807. MNXR101993_c7_r
   MNXM1 [cytosol_7] + MNXM732398 [cytosol_7] => H+ [extracellular space] + Nitrate [extracellular space]
   Genes: HLX49_RS05915

808. MNXR101991_e3
   Nitrate [extracellular space] + H2O [cytosol_3] + MNXM3 [cytosol_3] => MNXM1 [cytosol_3] + MNXM9 [cytosol_3] + MNXM40333 [cytosol_3] + MNXM732398 [cytosol_3]
   Genes: HLX45_09630 or HLX45_09660

809. MNXR101994_c3
   H+ [extracellular space] + MNXM732398 [cytosol_3] => Nitrate [extracellular space] + MNXM1 [cytosol_3]
   Genes: HLX45_11895

810. MNXR101993_c3
   H+ [extracellular space] + Nitrate [extracellular space] => MNXM1 [cytosol_3] + MNXM732398 [cytosol_3]
   Genes: HLX45_00785 or HLX45_08755 or HLX45_11005 and HLX45_00790 or HLX45_01750 or HLX45_03780 or HLX45_03785 or HLX45_08760 or HLX45_10250 and HLX45_04080

811. MNXR101991_e7
   Nitrate [extracellular space] + H2O [cytosol_7] + MNXM3 [cytosol_7] => MNXM1 [cytosol_7] + MNXM9 [cytosol_7] + MNXM40333 [cytosol_7] + MNXM732398 [cytosol_7]
   Genes: HLX49_RS00925 or HLX49_RS06780 or (HLX49_RS07100 and HLX49_RS07105 and HLX49_RS14435)

812. MNXR102224_c7_r
   MNXM1 [cytosol_7] + MNXM741175 [cytosol_7] => H+ [extracellular space] + Ornithine [extracellular space]
   Genes: HLX49_RS00115 or HLX49_RS00905 or HLX49_RS11100 or HLX49_RS15215

813. Ornithine transport via ABC system (periplasm)
   ATP [cytosol_14] + H2O [cytosol_14] + Ornithine [extracellular space] => H+ [cytosol_14] + ADP [cytosol_14] + Ornithine [cytosol_14] + Phosphate [cytosol_14]
   Genes: (HLV39_RS00005 and HLV39_RS05265) or (HLV39_RS05255 and HLV39_RS05265) or (HLV39_RS05260 and HLV39_RS05265) or (HLV39_RS00010 and HLV39_RS05255 and HLV39_RS05260 and HLV39_RS05265)

814. Mitochondrial ornithine carrier protein
   Ornithine [cytosol_14] + H+ [extracellular space] => H+ [cytosol_14] + Ornithine [extracellular space]
   Genes: HLV39_RS10630 or HLV39_RS12730

815. Arginine permease
   H+ [extracellular space] + Ornithine [extracellular space] => H+ [cytosol_14] + Ornithine [cytosol_14]
   Genes: HLV39_RS10630 or HLV39_RS12730

816. arginine/ornithine antiporter (periplasm)_c
   Ornithine [cytosol_14] + L-Arginine [extracellular space] => L-Arginine [cytosol_14] + Ornithine [extracellular space]
   Genes: HLX43_03960

817. L-arginine transport out via proton antiport (cytoplasm to periplasm)
   L-Arginine [cytosol_14] + H+ [extracellular space] => H+ [cytosol_14] + L-Arginine [extracellular space]
   Genes: HLV39_RS13980

818. L-arginine transport via ABC system
   ATP [cytosol_14] + H2O [cytosol_14] + L-Arginine [extracellular space] => H+ [cytosol_14] + ADP [cytosol_14] + L-Arginine [cytosol_14] + Phosphate [cytosol_14]
   Genes: HLV39_RS03825 or HLV39_RS06110

819. arginine/ornithine antiporter (periplasm)_c
   L-Arginine [cytosol_14] + Ornithine [extracellular space] => Ornithine [cytosol_14] + L-Arginine [extracellular space]
   Genes: HLX43_03960

820. L arganine reversible transport via proton symport
   H+ [extracellular space] + L-Arginine [extracellular space] => H+ [cytosol_14] + L-Arginine [cytosol_14]
   Genes: HLV39_RS11735

821. MNXR95952_e3
   L-Arginine [extracellular space] + H2O [cytosol_3] + MNXM3 [cytosol_3] => MNXM1 [cytosol_3] + MNXM9 [cytosol_3] + MNXM40333 [cytosol_3] + MNXM739527 [cytosol_3]
   Genes: HLX45_05100

822. MNXR95954_c3
   H+ [extracellular space] + MNXM739527 [cytosol_3] => L-Arginine [extracellular space] + MNXM1 [cytosol_3]
   Genes: HLX45_02455 or HLX45_07505 or HLX45_08675 and HLX45_05000 and HLX45_05005 and HLX45_05010

823. MNXR95953_e3
   H+ [extracellular space] + L-Arginine [extracellular space] => MNXM1 [cytosol_3] + MNXM739527 [cytosol_3]

824. MNXR95946_c3_r
   Ornithine [extracellular space] + MNXM739527 [cytosol_3] => L-Arginine [extracellular space] + MNXM741175 [cytosol_3]
   Genes: HLX45_02925 or HLX45_08620

825. MNXR95946_c3
   L-Arginine [extracellular space] + MNXM741175 [cytosol_3] => Ornithine [extracellular space] + MNXM739527 [cytosol_3]
   Genes: HLX45_06835

826. MNXR102222_e3
   Ornithine [extracellular space] + H2O [cytosol_3] + MNXM3 [cytosol_3] => MNXM1 [cytosol_3] + MNXM9 [cytosol_3] + MNXM40333 [cytosol_3] + MNXM741175 [cytosol_3]
   Genes: HLX45_08140

827. MNXR102225_c3
   H+ [extracellular space] + MNXM741175 [cytosol_3] => Ornithine [extracellular space] + MNXM1 [cytosol_3]
   Genes: HLX45_08530 or HLX45_13120

828. MNXR102224_e3
   H+ [extracellular space] + Ornithine [extracellular space] => MNXM1 [cytosol_3] + MNXM741175 [cytosol_3]

829. MNXR102222_c7
   Ornithine [extracellular space] + H2O [cytosol_7] + MNXM3 [cytosol_7] => MNXM1 [cytosol_7] + MNXM9 [cytosol_7] + MNXM40333 [cytosol_7] + MNXM741175 [cytosol_7]
   Genes: HLX49_RS15425

830. MNXR103092_c7_r
   MNXM1 [cytosol_7] + MNXM1094052 [cytosol_7] => H+ [extracellular space] + Propionate (n-C3:0) [extracellular space]
   Genes: HLX49_RS09335

831. MNXR103092_c3
   H+ [extracellular space] + Propionate (n-C3:0) [extracellular space] => MNXM1 [cytosol_3] + MNXM1094052 [cytosol_3]
   Genes: HLX45_07865

832. MNXR103093_e7
   Propionate (n-C3:0) [extracellular space] + Sodium [extracellular space] => MNXM27 [cytosol_7] + MNXM1094052 [cytosol_7]
   Genes: HLX49_RS02515

833. MNXR100823_c7_r
   MNXM27 [cytosol_7] + MNXM728337 [cytosol_7] => Sodium [extracellular space] + L-Isoleucine [extracellular space]
   Genes: HLX49_RS00485

834. MNXR100822_e3
   H+ [extracellular space] + L-Isoleucine [extracellular space] => MNXM1 [cytosol_3] + MNXM728337 [cytosol_3]
   Genes: HLX45_02200 or HLX45_09930

835. MNXR100825_c3
   H+ [extracellular space] + MNXM728337 [cytosol_3] => L-Isoleucine [extracellular space] + MNXM1 [cytosol_3]
   Genes: HLX45_06190

836. MNXR100823_c3
   Sodium [extracellular space] + L-Isoleucine [extracellular space] => MNXM27 [cytosol_3] + MNXM728337 [cytosol_3]
   Genes: HLX45_05390 or HLX45_06040 or HLX45_07695 or HLX45_08895 or HLX45_09665 or HLX45_10280 or HLX45_12970 or HLX45_14965 or HLX45_15585

837. MNXR104467_c3_r
   2 MNXM27 [cytosol_3] + MNXM58 [cytosol_3] => 2 Sodium [extracellular space] + Sulfate [extracellular space]

838. MNXR104466_c3
   2 H+ [extracellular space] + Sulfate [extracellular space] => 2 MNXM1 [cytosol_3] + MNXM58 [cytosol_3]
   Genes: HLX45_11600

839. MNXR104467_c3
   2 Sodium [extracellular space] + Sulfate [extracellular space] => 2 MNXM27 [cytosol_3] + MNXM58 [cytosol_3]
   Genes: HLX45_06190

840. MNXR137617_c3_r
   MNXM27 [cytosol_3] + MNXM1105731 [cytosol_3] => D-Alanine [extracellular space] + Sodium [extracellular space]
   Genes: HLX45_00225

841. D-alanine transport via ABC peptide transporter
   ATP [cytosol_14] + H2O [cytosol_14] + D-Alanine [extracellular space] => H+ [cytosol_14] + D-Alanine [cytosol_14] + ADP [cytosol_14] + Phosphate [cytosol_14]
   Genes: HLV39_RS10150 and HLV39_RS09895 and HLV39_RS10155

842. D-alanine transport via proton symport_c
   H+ [cytosol_14] + D-Alanine [cytosol_14] => H+ [extracellular space] + D-Alanine [extracellular space]
   Genes: HLX43_00845 and HLX43_01070 or HLX43_01070 and HLX43_00845

843. D-alanine transport via proton symport_c
   H+ [extracellular space] + D-Alanine [extracellular space] => H+ [cytosol_14] + D-Alanine [cytosol_14]
   Genes: HLX43_00845 and HLX43_01070 or HLX43_01070 and HLX43_00845

844. MNXR155669_e3
   D-Alanine [extracellular space] + H2O [cytosol_3] + MNXM3 [cytosol_3] => MNXM1 [cytosol_3] + MNXM9 [cytosol_3] + MNXM40333 [cytosol_3] + MNXM1105731 [cytosol_3]

845. MNXR97135_e3
   H+ [extracellular space] + D-Alanine [extracellular space] => MNXM1 [cytosol_3] + MNXM1105731 [cytosol_3]
   Genes: HLX45_00905

846. MNXR137617_c3
   D-Alanine [extracellular space] + Sodium [extracellular space] => MNXM27 [cytosol_3] + MNXM1105731 [cytosol_3]
   Genes: HLX45_05280

847. MNXR97135_e7
   H+ [extracellular space] + D-Alanine [extracellular space] => MNXM1 [cytosol_7] + MNXM1105731 [cytosol_7]

848. MNXR137617_c7_r
   MNXM1105731 [cytosol_7] + MNXM27 [cytosol_7] => D-Alanine [extracellular space] + Sodium [extracellular space]
   Genes: HLX49_RS07975

849. MNXR137617_c7
   D-Alanine [extracellular space] + Sodium [extracellular space] => MNXM1105731 [cytosol_7] + MNXM27 [cytosol_7]
   Genes: HLX49_RS07975

850. MNXR105189_c7_r
   MNXM27 [cytosol_7] + MNXM199 [cytosol_7] => L-Valine [extracellular space] + Sodium [extracellular space]
   Genes: HLX49_RS00485

851. MNXR105187_e7
   L-Valine [extracellular space] + H2O [cytosol_7] + MNXM3 [cytosol_7] => MNXM1 [cytosol_7] + MNXM9 [cytosol_7] + MNXM40333 [cytosol_7] + MNXM199 [cytosol_7]
   Genes: HLX49_RS08270 or HLX49_RS12760

852. MNXR123969_e7
   H+ [extracellular space] + MNXM199 [cytosol_7] => L-Valine [extracellular space] + MNXM1 [cytosol_7]
   Genes: HLX49_RS11300

853. MNXR105188_e7
   H+ [extracellular space] + L-Valine [extracellular space] => MNXM1 [cytosol_7] + MNXM199 [cytosol_7]
   Genes: HLX49_RS00485 or HLX49_RS01955 or HLX49_RS06385

Subsystem: Transport